fluoroacetate and fluorothreonine biosynthesis in an organism or community that the file does not name
Subsystem of PJ (cumbof/muODE), a genome-scale metabolic model of an organism or community that the file does not name. It holds 12 reactions and 3 genes.

reaction | equation | compartment | EC | gene rule | PMID
Adenosine:phosphate alpha-D-ribosyltransferase | Phosphate + Adenosine ⇌ Adenine + Ribose 1-phosphate | cytosol | 2.4.2.1 | CP102285_1_1739 or CP102285_1_2020 | -
Deoxyadenosine:orthophosphate ribosyltransferase | Phosphate + Deoxyadenosine ⇌ Adenine + deoxyribose-1-phosphate | cytosol | 2.4.2.1 | CP102285_1_1739 or CP102285_1_2020 | -
Deoxyguanosine:orthophosphate ribosyltransferase | Phosphate + Deoxyguanosine ⇌ Guanine + deoxyribose-1-phosphate | cytosol | 2.4.2.1 | CP102285_1_1739 or CP102285_1_2020 | -
guanosine:phosphate alpha-D-ribosyltransferase | Phosphate + Guanosine ⇌ Ribose 1-phosphate + Guanine | cytosol | 2.4.2.1 | CP102285_1_1739 or CP102285_1_2020 | -
inosine:phosphate alpha-D-ribosyltransferase | Phosphate + Inosine ⇌ Ribose 1-phosphate + HYXN | cytosol | 2.4.2.1 | CP102285_1_1739 or CP102285_1_2020 | -
Deoxyinosine:orthophosphate ribosyltransferase | Phosphate + Deoxyinosine ⇌ HYXN + deoxyribose-1-phosphate | cytosol | 2.4.2.1 | CP102285_1_1739 or CP102285_1_2020 | -
deoxyuridine:orthophosphate 2-deoxy-D-ribosyltransferase | Phosphate + Deoxyuridine ⇌ Uracil + deoxyribose-1-phosphate | cytosol | 2.4.2.1 | CP102285_1_1739 or CP102285_1_2020 | -
purine-nucleoside:phosphate ribosyltransferase | Phosphate + Nebularine ⇌ Ribose 1-phosphate + Purine | cytosol | 2.4.2.1 | CP102285_1_1739 or CP102285_1_2020 | -
N-Ribosylnicotinamide:orthophosphate ribosyltransferase | Phosphate + N-Ribosylnicotinamide → H+ + Ribose 1-phosphate + Nicotinamide | cytosol | 2.4.2.1 | CP102285_1_1739 or CP102285_1_2020 | -
Nicotinate D-ribonucleoside:orthophosphate ribosyltransferase | Phosphate + Nicotinate D-ribonucleoside → H+ + Ribose 1-phosphate + Niacin | cytosol | 2.4.2.1 | CP102285_1_1739 or CP102285_1_2020 | -
Xanthosine:orthophosphate ribosyltransferase | Phosphate + Xanthosine → Ribose 1-phosphate + XAN | cytosol | 2.4.2.1 | CP102285_1_1739 or CP102285_1_2020 | -
fluoroacetaldehyde:NAD+ oxidoreductase | H2O + NAD + Fluoroacetaldehyde ⇌ 2 H+ + NADH + HFA | cytosol | 1.2.1.69 | CP102285_1_1276 | -

Genes: CP102285_1_1739, CP102285_1_2020, CP102285_1_1276